Biosynthesis of cofactors - Sphingobacteriaceae bacterium GW460-11-11-14-LB5
KEGG pathway sbx01240
Organism: Sphingobacteriaceae bacterium GW460-11-11-14-LB5 (Prokaryotes > Bacteria > Bacteroidota > unclassified Sphingobacteriaceae)
Derived from the reference map by orthology, which does not show that the pathway is active here.
Class: Pathway map

Heme biosynthesis, plants and bacteria, glutamate => heme (module M00121, complete in this genome):
Step 1: L-Glutamate => L-Glutamyl-tRNA(Glu). tRNA(Glu) + L-Glutamate + ATP <=> L-Glutamyl-tRNA(Glu) + Diphosphate + AMP (R05578, EC 6.1.1.17). Catalysed by glutamyl-tRNA synthetase: CA265_21610.
Step 2: L-Glutamyl-tRNA(Glu) => (S)-4-Amino-5-oxopentanoate. L-Glutamyl-tRNA(Glu) + NADPH + H+ <=> (S)-4-Amino-5-oxopentanoate + tRNA(Glu) + NADP+ (R04109, EC 1.2.1.70). Catalysed by glutamyl-tRNA reductase: CA265_15965.
Step 3: (S)-4-Amino-5-oxopentanoate => 5-Aminolevulinate. 5-Aminolevulinate <=> (S)-4-Amino-5-oxopentanoate (R02272, EC 5.4.3.8). Catalysed by glutamate-1-semialdehyde 2,1-aminomutase: CA265_15950.
Step 4: 5-Aminolevulinate => Porphobilinogen. 2 5-Aminolevulinate <=> Porphobilinogen + 2 H2O (R00036, EC 4.2.1.24). Catalysed by porphobilinogen synthase: CA265_15955.
Step 5: Porphobilinogen => Hydroxymethylbilane. 4 Porphobilinogen + H2O <=> Hydroxymethylbilane + 4 Ammonia (R00084, EC 2.5.1.61). Catalysed by hydroxymethylbilane synthase: CA265_15960.
Step 6: Hydroxymethylbilane => Uroporphyrinogen III. Hydroxymethylbilane <=> Uroporphyrinogen III + H2O (R03165, EC 4.2.1.75). Catalysed by uroporphyrinogen-III synthase: CA265_18135.
Step 7: Uroporphyrinogen III => Coproporphyrinogen III. Uroporphyrinogen III <=> Coproporphyrinogen III + 4 CO2 (R03197, EC 4.1.1.37). Catalysed by uroporphyrinogen decarboxylase: CA265_15930.
Step 8: Coproporphyrinogen III => Protoporphyrinogen IX. Coproporphyrinogen III + Oxygen <=> Protoporphyrinogen IX + 2 CO2 + 2 H2O (R03220, EC 1.3.3.3). Catalysed by coproporphyrinogen III oxidase: CA265_09355. Alternatively: Coproporphyrinogen III + 2 S-Adenosyl-L-methionine <=> Protoporphyrinogen IX + 2 CO2 + 2 L-Methionine + 2 5'-Deoxyadenosine (R06895, EC 1.3.98.3). Catalysed by oxygen-independent coproporphyrinogen III oxidase: CA265_01360.
Step 9: Protoporphyrinogen IX => Protoporphyrin. Protoporphyrinogen IX + 3 Acceptor <=> Protoporphyrin + 3 Reduced acceptor (R12605, EC 1.3.99.-). Catalysed by protoporphyrinogen IX oxidase: CA265_15915.
Step 10: Protoporphyrin => Heme. Protoporphyrin + Fe2+ <=> Heme + 2 H+ (R00310, EC 4.98.1.1). Catalysed by protoporphyrin/coproporphyrin ferrochelatase: CA265_25405.

Tetrahydrofolate biosynthesis, GTP => THF (module M00126, complete in this genome):
Step 1: GTP => Formamidopyrimidine nucleoside triphosphate. GTP + H2O <=> Formamidopyrimidine nucleoside triphosphate (R00428, EC 3.5.4.16). Catalysed by GTP cyclohydrolase IA: CA265_21890.
Step 2: Formamidopyrimidine nucleoside triphosphate => 2,5-Diaminopyrimidine nucleoside triphosphate. Formamidopyrimidine nucleoside triphosphate + H2O <=> 2,5-Diaminopyrimidine nucleoside triphosphate + Formate (R05046, EC 3.5.4.16). Catalysed by GTP cyclohydrolase IA: CA265_21890.
Step 3: 2,5-Diaminopyrimidine nucleoside triphosphate <=> 2,5-Diamino-6-(5'-triphosphoryl-3',4'-trihydroxy-2'-oxopentyl)-amino-4-oxopyrimidine (R05048, EC 3.5.4.16). Catalysed by GTP cyclohydrolase IA: CA265_21890.
Step 4: 2,5-Diamino-6-(5'-triphosphoryl-3',4'-trihydroxy-2'-oxopentyl)-amino-4-oxopyrimidine => 7,8-Dihydroneopterin 3'-triphosphate. 7,8-Dihydroneopterin 3'-triphosphate + H2O <=> 2,5-Diamino-6-(5'-triphosphoryl-3',4'-trihydroxy-2'-oxopentyl)-amino-4-oxopyrimidine (R04639, EC 3.5.4.16). Catalysed by GTP cyclohydrolase IA: CA265_21890.
Step 5: 7,8-Dihydroneopterin 3'-triphosphate => Dihydroneopterin phosphate. Reaction R04638. No gene is listed for this step.
Step 6: Dihydroneopterin phosphate => 7,8-Dihydroneopterin. Reaction R04621. No gene is listed for this step.
* Alternative to steps 5-6: 7,8-Dihydroneopterin 3'-triphosphate => 7,8-Dihydroneopterin. 7,8-Dihydroneopterin 3'-triphosphate + 3 H2O <=> 7,8-Dihydroneopterin + 3 Orthophosphate (R04620, EC 3.1.3.1). Catalysed by alkaline phosphatase: CA265_02595.
Step 7: 7,8-Dihydroneopterin => 6-(Hydroxymethyl)-7,8-dihydropterin. 7,8-Dihydroneopterin <=> Glycolaldehyde + 6-(Hydroxymethyl)-7,8-dihydropterin (R03504, EC 4.1.2.25). Catalysed by 7,8-dihydroneopterin aldolase/epimerase/oxygenase: CA265_09630.
Step 8: 6-(Hydroxymethyl)-7,8-dihydropterin => 6-Hydroxymethyl-7,8-dihydropterin diphosphate. ATP + 6-(Hydroxymethyl)-7,8-dihydropterin <=> AMP + 6-Hydroxymethyl-7,8-dihydropterin diphosphate (R03503, EC 2.7.6.3). Catalysed by 2-amino-4-hydroxy-6-hydroxymethyldihydropteridine diphosphokinase: CA265_04420.
Step 9: From the product of step 7: 6-(Hydroxymethyl)-7,8-dihydropterin => Dihydropteroate. 6-(Hydroxymethyl)-7,8-dihydropterin + 4-Aminobenzoate <=> Dihydropteroate + H2O (R03066, EC 2.5.1.15). Catalysed by dihydropteroate synthase: CA265_25285.
Step 10: From the product of step 8: 6-Hydroxymethyl-7,8-dihydropterin diphosphate => Dihydropteroate. 6-Hydroxymethyl-7,8-dihydropterin diphosphate + 4-Aminobenzoate <=> Diphosphate + Dihydropteroate (R03067, EC 2.5.1.15). Catalysed by dihydropteroate synthase: CA265_25285.
Step 11: Dihydropteroate => Dihydrofolate. ATP + Dihydropteroate + L-Glutamate <=> ADP + Orthophosphate + Dihydrofolate (R02237, EC 6.3.2.12, 6.3.2.17). Catalysed by dihydrofolate synthase / folylpolyglutamate synthase: CA265_14755.
Step 12: Dihydrofolate <=> Tetrahydrofolate. Tetrahydrofolate + NAD+ <=> Dihydrofolate + NADH + H+ (R00936, EC 1.5.1.3). Catalysed by dihydrofolate reductase: CA265_13105. Alternatively: Tetrahydrofolate + NADP+ <=> Dihydrofolate + NADPH + H+ (R00939, EC 1.5.1.3). Catalysed by dihydrofolate reductase: CA265_13105.

Menaquinone biosynthesis, futalosine pathway (module M00930, complete in this genome):
Step 1: Chorismate => 3-[(1-Carboxyvinyl)oxy]benzoate. Chorismate <=> 3-[(1-Carboxyvinyl)oxy]benzoate + H2O (R10666, EC 4.2.1.151). Catalysed by chorismate dehydratase: CA265_08210.
Step 2: 3-[(1-Carboxyvinyl)oxy]benzoate => 6-Amino-6-deoxyfutalosine. S-Adenosyl-L-methionine + 3-[(1-Carboxyvinyl)oxy]benzoate + H2O <=> 6-Amino-6-deoxyfutalosine + L-Methionine + HCO3- (R10667, EC 2.5.1.120). Catalysed by aminodeoxyfutalosine synthase: CA265_08200.
Step 3: 6-Amino-6-deoxyfutalosine => Futalosine. 6-Amino-6-deoxyfutalosine + H2O <=> Futalosine + Ammonia (R10695, EC 3.5.4.40). Catalysed by aminodeoxyfutalosine deaminase: CA265_19060.
Step 4: Futalosine => Dehypoxanthine futalosine. Futalosine + H2O <=> Dehypoxanthine futalosine + Hypoxanthine (R08587, EC 3.2.2.26). Catalysed by futalosine hydrolase: CA265_21880.
Step 5: Dehypoxanthine futalosine => Cyclic dehypoxanthine futalosine. Dehypoxanthine futalosine + S-Adenosyl-L-methionine <=> Cyclic dehypoxanthine futalosine + 5'-Deoxyadenosine + L-Methionine (R08588, EC 1.21.98.1). Catalysed by cyclic dehypoxanthinyl futalosine synthase: CA265_10730.
Step 6: Cyclic dehypoxanthine futalosine => 1,4-Dihydroxy-6-naphthoate. Cyclic dehypoxanthine futalosine <=> 1,4-Dihydroxy-6-naphthoate + Glycerone (R08589, EC 4.1.99.29). Catalysed by 5,8-dihydroxy-2-naphthoate synthase: CA265_21875.

Pyrimidine ribonucleotide biosynthesis, UMP => UDP/UTP,CDP/CTP (module M00052, complete in this genome):
Step 1: UMP <=> UDP. ATP + UMP <=> ADP + UDP (R00158, EC 2.7.4.22). Catalysed by uridylate kinase: CA265_18935.
Step 2: UDP <=> UTP. ATP + UDP <=> ADP + UTP (R00156, EC 2.7.4.6). Catalysed by nucleoside-diphosphate kinase: CA265_24780.
Step 3: UTP => CTP. ATP + UTP + Ammonia <=> ADP + Orthophosphate + CTP (R00571, EC 6.3.4.2). Catalysed by CTP synthase: CA265_07420. Alternatively: ATP + UTP + L-Glutamine + H2O <=> ADP + Orthophosphate + CTP + L-Glutamate (R00573, EC 6.3.4.2). Catalysed by CTP synthase: CA265_07420.
Step 4: CTP <=> CDP. ATP + CDP <=> ADP + CTP (R00570, EC 2.7.4.6). Catalysed by nucleoside-diphosphate kinase: CA265_24780.

NAD biosynthesis, aspartate => quinolinate => NAD (module M00115, complete in this genome):
Step 1: L-Aspartate => Iminoaspartate. L-Aspartate + Oxygen <=> Iminoaspartate + Hydrogen peroxide (R00481, EC 1.4.3.16). Catalysed by L-aspartate oxidase: CA265_21185.
Step 2: Iminoaspartate => Quinolinate. Quinolinate + 2 H2O + Orthophosphate <=> Iminoaspartate + Glycerone phosphate (R04292, EC 2.5.1.72). Catalysed by quinolinate synthase: CA265_21180.
Step 3: Quinolinate => Nicotinate D-ribonucleotide. Nicotinate D-ribonucleotide + Diphosphate + CO2 <=> Quinolinate + 5-Phospho-alpha-D-ribose 1-diphosphate (R03348, EC 2.4.2.19). Catalysed by nicotinate-nucleotide pyrophosphorylase (carboxylating): CA265_14530.
Step 4: Nicotinate D-ribonucleotide => Deamino-NAD+. ATP + Nicotinate D-ribonucleotide <=> Diphosphate + Deamino-NAD+ (R03005, EC 2.7.7.18). Catalysed by nicotinate-nucleotide adenylyltransferase: CA265_18795.
Step 5: Deamino-NAD+ => NAD+. ATP + Deamino-NAD+ + L-Glutamine + H2O <=> AMP + Diphosphate + NAD+ + L-Glutamate (R00257, EC 6.3.5.1). Catalysed by NAD+ synthase (glutamine-hydrolysing): CA265_23995.

Pantothenate biosynthesis, valine/L-aspartate => pantothenate (module M00119, complete in this genome):
Step 1: L-Valine <=> 3-Methyl-2-oxobutanoic acid. L-Valine + 2-Oxoglutarate <=> 3-Methyl-2-oxobutanoic acid + L-Glutamate (R01214, EC 2.6.1.42). Catalysed by branched-chain amino acid aminotransferase: CA265_15785, CA265_22650.
Step 2: 3-Methyl-2-oxobutanoic acid => 2-Dehydropantoate. 5,10-Methylenetetrahydrofolate + 3-Methyl-2-oxobutanoic acid + H2O <=> Tetrahydrofolate + 2-Dehydropantoate (R01226, EC 2.1.2.11). Catalysed by 3-methyl-2-oxobutanoate hydroxymethyltransferase: CA265_15235.
Step 3: 2-Dehydropantoate => (R)-Pantoate. (R)-Pantoate + NADP+ <=> 2-Dehydropantoate + NADPH + H+ (R02472, EC 1.1.1.169). Catalysed by 2-dehydropantoate 2-reductase: CA265_21735.
Step 4: New starting compound: L-Aspartate => beta-Alanine. L-Aspartate <=> beta-Alanine + CO2 (R00489, EC 4.1.1.11). Catalysed by aspartate 1-decarboxylase: CA265_22705.
Step 5: (R)-Pantoate + beta-Alanine => Pantothenate. ATP + (R)-Pantoate + beta-Alanine <=> AMP + Diphosphate + Pantothenate (R02473, EC 6.3.2.1). Catalysed by pantoate--beta-alanine ligase: CA265_22700.

Coenzyme A biosynthesis, pantothenate => CoA (module M00120, complete in this genome):
Step 1: Pantothenate => D-4'-Phosphopantothenate. ATP + Pantothenate <=> ADP + D-4'-Phosphopantothenate (R03018, EC 2.7.1.33). Catalysed by type III pantothenate kinase: CA265_19375.
Step 2: D-4'-Phosphopantothenate => (R)-4'-Phosphopantothenoyl-L-cysteine. CTP + D-4'-Phosphopantothenate + L-Cysteine <=> CMP + Diphosphate + (R)-4'-Phosphopantothenoyl-L-cysteine (R04231, EC 6.3.2.5). Catalysed by phosphopantothenoylcysteine decarboxylase / phosphopantothenate---cysteine ligase: CA265_14835.
Step 3: (R)-4'-Phosphopantothenoyl-L-cysteine => Pantetheine 4'-phosphate. (R)-4'-Phosphopantothenoyl-L-cysteine <=> Pantetheine 4'-phosphate + CO2 (R03269, EC 4.1.1.36). Catalysed by phosphopantothenoylcysteine decarboxylase / phosphopantothenate---cysteine ligase: CA265_14835.
Step 4: Pantetheine 4'-phosphate => Dephospho-CoA. ATP + Pantetheine 4'-phosphate <=> Diphosphate + Dephospho-CoA (R03035, EC 2.7.7.3). Catalysed by pantetheine-phosphate adenylyltransferase: CA265_12735.
Step 5: Dephospho-CoA => CoA. ATP + Dephospho-CoA <=> ADP + CoA (R00130, EC 2.7.1.24). Catalysed by dephospho-CoA kinase: CA265_13235.

Biotin biosynthesis, pimeloyl-ACP/CoA => biotin (module M00123, complete in this genome):
Step 1: Pimeloyl-[acyl-carrier protein] => 8-Amino-7-oxononanoate. Pimeloyl-[acyl-carrier protein] + L-Alanine <=> 8-Amino-7-oxononanoate + Acyl-carrier protein + CO2 (R10124, EC 2.3.1.47). Catalysed by 8-amino-7-oxononanoate synthase: CA265_09760, CA265_13580, CA265_21530.
Step 2: New starting compound: Pimeloyl-CoA => 8-Amino-7-oxononanoate. Pimeloyl-CoA + L-Alanine <=> 8-Amino-7-oxononanoate + CoA + CO2 (R03210, EC 2.3.1.47). Catalysed by 8-amino-7-oxononanoate synthase: CA265_09760, CA265_13580, CA265_21530.
Step 3: 8-Amino-7-oxononanoate => 7,8-Diaminononanoate. S-Adenosyl-L-methionine + 8-Amino-7-oxononanoate <=> S-Adenosyl-4-methylthio-2-oxobutanoate + 7,8-Diaminononanoate (R03231, EC 2.6.1.62). Catalysed by adenosylmethionine---8-amino-7-oxononanoate aminotransferase: CA265_07530.
Step 4: 7,8-Diaminononanoate => Dethiobiotin. ATP + 7,8-Diaminononanoate + CO2 <=> ADP + Orthophosphate + Dethiobiotin (R03182, EC 6.3.3.3). Catalysed by dethiobiotin synthetase: CA265_09765.
Step 5: Dethiobiotin => Biotin. Dethiobiotin + Sulfur donor + 2 S-Adenosyl-L-methionine + 2 e- + 2 H+ <=> Biotin + 2 L-Methionine + 2 5'-Deoxyadenosine (R01078, EC 2.8.1.6). Catalysed by biotin synthase: CA265_09480.

Adenine ribonucleotide biosynthesis, IMP => ADP,ATP (module M00049, complete in this genome):
Step 1: IMP => N6-(1,2-Dicarboxyethyl)-AMP. GTP + IMP + L-Aspartate <=> GDP + Orthophosphate + N6-(1,2-Dicarboxyethyl)-AMP (R01135, EC 6.3.4.4). Catalysed by adenylosuccinate synthase: CA265_14495.
Step 2: N6-(1,2-Dicarboxyethyl)-AMP => AMP. N6-(1,2-Dicarboxyethyl)-AMP <=> Fumarate + AMP (R01083, EC 4.3.2.2). Catalysed by adenylosuccinate lyase: CA265_06225.
Step 3: AMP => ADP. ATP + AMP <=> 2 ADP (R00127, EC 2.7.4.3). Catalysed by adenylate kinase: CA265_15740.
Step 4: ADP => ATP. ATP + NDP <=> ADP + Nucleoside triphosphate (R00331, EC 2.7.4.6). Catalysed by nucleoside-diphosphate kinase: CA265_24780.

Lipoic acid biosynthesis, plants and bacteria, octanoyl-ACP => dihydrolipoyl-E2/H (module M00881, complete in this genome):
Step 1: Octanoyl-[acp] => [Lipoyl-carrier protein E2]-N6-octanoyl-L-lysine. Octanoyl-[acp] + Lipoyl-carrier protein E2 <=> [Lipoyl-carrier protein E2]-N6-octanoyl-L-lysine + Acyl-carrier protein (R12427, EC 2.3.1.181). Catalysed by lipoyl(octanoyl) transferase: CA265_22555.
Step 2: [Lipoyl-carrier protein E2]-N6-octanoyl-L-lysine => Enzyme N6-(dihydrolipoyl)lysine. [Lipoyl-carrier protein E2]-N6-octanoyl-L-lysine + [Fe-S] cluster scaffold protein carrying a [4Fe-4S]2+ cluster + 2 S-Adenosyl-L-methionine + 2 Reduced [2Fe-2S] ferredoxin + 8 H+ <=> Enzyme N6-(dihydrolipoyl)lysine + [Fe-S] cluster scaffold protein + 2 Hydrogen sulfide + 4 Fe2+ + 2 L-Methionine + 2 5'-Deoxyadenosine + 2 Oxidized [2Fe-2S] ferredoxin (R12423, EC 2.8.1.8). Catalysed by lipoyl synthase: CA265_24905.
Step 3: From the substrate of step 1: Octanoyl-[acp] => [Glycine cleavage system H]-N6-octanoyl-L-lysine. Octanoyl-[acp] + Glycine cleavage system H <=> [Glycine cleavage system H]-N6-octanoyl-L-lysine + Acyl-carrier protein (R12428, EC 2.3.1.181). Catalysed by lipoyl(octanoyl) transferase: CA265_22555.
Step 4: [Glycine cleavage system H]-N6-octanoyl-L-lysine => Dihydrolipoylprotein. [Glycine cleavage system H]-N6-octanoyl-L-lysine + [Fe-S] cluster scaffold protein carrying a [4Fe-4S]2+ cluster + 2 S-Adenosyl-L-methionine + 2 Reduced [2Fe-2S] ferredoxin + 8 H+ <=> Dihydrolipoylprotein + [Fe-S] cluster scaffold protein + 2 Hydrogen sulfide + 4 Fe2+ + 2 L-Methionine + 2 5'-Deoxyadenosine + 2 Oxidized [2Fe-2S] ferredoxin (R12424, EC 2.8.1.8). Catalysed by lipoyl synthase: CA265_24905.

Riboflavin biosynthesis, plants and bacteria, GTP => riboflavin/FMN/FAD (module M00125, partly present):
Step 1: GTP => 2,5-Diamino-6-(5-phospho-D-ribosylamino)pyrimidin-4(3H)-one. GTP + 4 H2O <=> Formate + 2,5-Diamino-6-(5-phospho-D-ribosylamino)pyrimidin-4(3H)-one + 2 Orthophosphate (R00425, EC 3.5.4.25). Catalysed by 3,4-dihydroxy 2-butanone 4-phosphate synthase / GTP cyclohydrolase II: CA265_00580.
Step 2: 2,5-Diamino-6-(5-phospho-D-ribosylamino)pyrimidin-4(3H)-one => 5-Amino-6-(5'-phosphoribosylamino)uracil. 2,5-Diamino-6-(5-phospho-D-ribosylamino)pyrimidin-4(3H)-one + H2O <=> 5-Amino-6-(5'-phosphoribosylamino)uracil + Ammonia (R03459, EC 3.5.4.26). Catalysed by diaminohydroxyphosphoribosylaminopyrimidine deaminase / 5-amino-6-(5-phosphoribosylamino)uracil reductase: CA265_09535.
Step 3: 5-Amino-6-(5'-phosphoribosylamino)uracil => 5-Amino-6-(5'-phospho-D-ribitylamino)uracil. 5-Amino-6-(5'-phospho-D-ribitylamino)uracil + NADP+ <=> 5-Amino-6-(5'-phosphoribosylamino)uracil + NADPH + H+ (R03458, EC 1.1.1.193). Catalysed by diaminohydroxyphosphoribosylaminopyrimidine deaminase / 5-amino-6-(5-phosphoribosylamino)uracil reductase: CA265_09535.
Step 4: 5-Amino-6-(5'-phospho-D-ribitylamino)uracil => 5-Amino-6-(1-D-ribitylamino)uracil. Reaction R07280. No gene is listed for this step.
Step 5: New starting compound: D-Ribulose 5-phosphate => L-3,4-Dihydroxybutan-2-one 4-phosphate. D-Ribulose 5-phosphate <=> L-3,4-Dihydroxybutan-2-one 4-phosphate + Formate (R07281, EC 4.1.99.12). Catalysed by 3,4-dihydroxy 2-butanone 4-phosphate synthase / GTP cyclohydrolase II: CA265_00580.
Step 6: 5-Amino-6-(1-D-ribitylamino)uracil + L-3,4-Dihydroxybutan-2-one 4-phosphate => 6,7-Dimethyl-8-(D-ribityl)lumazine. 5-Amino-6-(1-D-ribitylamino)uracil + L-3,4-Dihydroxybutan-2-one 4-phosphate <=> 6,7-Dimethyl-8-(D-ribityl)lumazine + 2 H2O + Orthophosphate (R04457, EC 2.5.1.78). Catalysed by 6,7-dimethyl-8-ribityllumazine synthase: CA265_17135.
Step 7: 6,7-Dimethyl-8-(D-ribityl)lumazine => Riboflavin. 2 6,7-Dimethyl-8-(D-ribityl)lumazine <=> Riboflavin + 5-Amino-6-(1-D-ribitylamino)uracil (R00066, EC 2.5.1.9). Catalysed by riboflavin synthase: CA265_02220.
Step 8: Riboflavin => FMN. ATP + Riboflavin <=> ADP + FMN (R00549, EC 2.7.1.26). Catalysed by riboflavin kinase / FMN adenylyltransferase: CA265_16165.
Step 9: FMN => FAD. ATP + FMN <=> Diphosphate + FAD (R00161, EC 2.7.7.2). Catalysed by riboflavin kinase / FMN adenylyltransferase: CA265_16165.

Thiamine biosynthesis, prokaryotes, AIR (+ DXP/tyrosine) => TMP/TPP (module M00127, partly present):
Step 1: Sulfur-carrier protein => Adenylyl-[sulfur-carrier protein]. Reaction R07459. No gene is listed for this step.
Step 2: Adenylyl-[sulfur-carrier protein] => Thiocarboxy-[sulfur-carrier protein]. Reaction R07461. No gene is listed for this step.
Step 3: New starting compound: L-Tyrosine => Iminoglycine. L-Tyrosine + S-Adenosyl-L-methionine + Reduced acceptor <=> Iminoglycine + 4-Cresol + 5'-Deoxyadenosine + L-Methionine + Acceptor (R10246, EC 4.1.99.19). Catalysed by 2-iminoacetate synthase: CA265_20185.
Step 4: 1-Deoxy-D-xylulose 5-phosphate + Iminoglycine + Thiocarboxy-[sulfur-carrier protein] => 2-[(2R,5Z)-2-Carboxy-4-methylthiazol-5(2H)-ylidene]ethyl phosphate. 1-Deoxy-D-xylulose 5-phosphate + Iminoglycine + Thiocarboxy-[sulfur-carrier protein] <=> 2-[(2R,5Z)-2-Carboxy-4-methylthiazol-5(2H)-ylidene]ethyl phosphate + Sulfur-carrier protein + 2 H2O (R10247, EC 2.8.1.10). Catalysed by thiazole synthase: CA265_20180.
Step 5: 2-[(2R,5Z)-2-Carboxy-4-methylthiazol-5(2H)-ylidene]ethyl phosphate => 2-(2-Carboxy-4-methylthiazol-5-yl)ethyl phosphate. Reaction R09977. No gene is listed for this step.
Step 6: New starting compound: Aminoimidazole ribotide => 4-Amino-2-methyl-5-(phosphooxymethyl)pyrimidine. Aminoimidazole ribotide + S-Adenosyl-L-methionine <=> 4-Amino-2-methyl-5-(phosphooxymethyl)pyrimidine + 5'-Deoxyadenosine + L-Methionine + Formate + CO (R03472, EC 4.1.99.17). Catalysed by phosphomethylpyrimidine synthase: CA265_20165.
Step 7: 4-Amino-2-methyl-5-(phosphooxymethyl)pyrimidine => 4-Amino-5-hydroxymethyl-2-methylpyrimidine diphosphate. ATP + 4-Amino-2-methyl-5-(phosphooxymethyl)pyrimidine <=> ADP + 4-Amino-5-hydroxymethyl-2-methylpyrimidine diphosphate (R04509, EC 2.7.4.7). Catalysed by hydroxymethylpyrimidine/phosphomethylpyrimidine kinase: CA265_24160.
Step 8: 4-Amino-5-hydroxymethyl-2-methylpyrimidine diphosphate + 2-(2-Carboxy-4-methylthiazol-5-yl)ethyl phosphate => Thiamin monophosphate. 4-Amino-5-hydroxymethyl-2-methylpyrimidine diphosphate + 2-(2-Carboxy-4-methylthiazol-5-yl)ethyl phosphate <=> Thiamin monophosphate + Diphosphate + CO2 (R10712, EC 2.5.1.3). Catalysed by thiamine-phosphate pyrophosphorylase: CA265_20055, CA265_20170, CA265_20175.
Step 9: Thiamin monophosphate => Thiamin diphosphate. ATP + Thiamin monophosphate <=> ADP + Thiamin diphosphate (R00617, EC 2.7.4.16). Catalysed by thiamine-monophosphate kinase: CA265_21170.

De novo pyrimidine biosynthesis, glutamine (+ PRPP) => UMP (module M00051, partly present):
Step 1: L-Glutamine => Carbamoyl phosphate. 2 ATP + L-Glutamine + HCO3- + H2O <=> 2 ADP + Orthophosphate + L-Glutamate + Carbamoyl phosphate (R00575, EC 6.3.5.5). Catalysed by carbamoyl-phosphate synthase large subunit: CA265_20080; carbamoyl-phosphate synthase small subunit: CA265_15240.
Step 2: Carbamoyl phosphate => N-Carbamoyl-L-aspartate. Carbamoyl phosphate + L-Aspartate <=> Orthophosphate + N-Carbamoyl-L-aspartate (R01397, EC 2.1.3.2). Catalysed by aspartate carbamoyltransferase catalytic subunit: CA265_14660.
Step 3: N-Carbamoyl-L-aspartate => (S)-Dihydroorotate. (S)-Dihydroorotate + H2O <=> N-Carbamoyl-L-aspartate (R01993, EC 3.5.2.3). Catalysed by dihydroorotase: CA265_03390, CA265_03710.
Step 4: (S)-Dihydroorotate => Orotate. (S)-Dihydroorotate + Quinone <=> Orotate + Hydroquinone (R01868, EC 1.3.5.2). Catalysed by dihydroorotate dehydrogenase: CA265_14005.
Step 5: Orotate + 5-Phospho-alpha-D-ribose 1-diphosphate => Orotidine 5'-phosphate. Orotidine 5'-phosphate + Diphosphate <=> Orotate + 5-Phospho-alpha-D-ribose 1-diphosphate (R01870, EC 2.4.2.10). Catalysed by orotate phosphoribosyltransferase: CA265_12765.
Step 6: Orotidine 5'-phosphate => UMP. Orotidine 5'-phosphate <=> UMP + CO2 (R00965, EC 4.1.1.23). Catalysed by orotidine-5'-phosphate decarboxylase: CA265_04440.

Pimeloyl-ACP biosynthesis, BioC-BioH pathway, malonyl-ACP => pimeloyl-ACP (module M00572, partly present):
Step 1: Malonyl-[acyl-carrier protein] => Malonyl-[acp] methyl ester. Reaction R09543. No gene is listed for this step.
Step 2: Malonyl-[acp] methyl ester => 3-Ketoglutaryl-[acp] methyl ester. Malonyl-[acp] methyl ester + Malonyl-[acyl-carrier protein] <=> 3-Ketoglutaryl-[acp] methyl ester + CO2 + Acyl-carrier protein (R10115, EC 2.3.1.179, 2.3.1.41). Catalysed by 3-oxoacyl-[acyl-carrier-protein] synthase I: CA265_16545; 3-oxoacyl-[acyl-carrier-protein] synthase II: CA265_09885, CA265_18755.
Step 3: 3-Ketoglutaryl-[acp] methyl ester => 3-Hydroxyglutaryl-[acp] methyl ester. 3-Ketoglutaryl-[acp] methyl ester + NADPH + H+ <=> 3-Hydroxyglutaryl-[acp] methyl ester + NADP+ (R10116, EC 1.1.1.100). Catalysed by 3-oxoacyl-[acyl-carrier protein] reductase: CA265_00310, CA265_14445, CA265_15450.
Step 4: 3-Hydroxyglutaryl-[acp] methyl ester => Enoylglutaryl-[acp] methyl ester. 3-Hydroxyglutaryl-[acp] methyl ester <=> Enoylglutaryl-[acp] methyl ester + H2O (R10117, EC 4.2.1.59). Catalysed by 3-hydroxyacyl-[acyl-carrier-protein] dehydratase: CA265_16540.
Step 5: Enoylglutaryl-[acp] methyl ester => Glutaryl-[acp] methyl ester. Reaction R10118. No gene is listed for this step.
Step 6: Glutaryl-[acp] methyl ester => 3-Ketopimeloyl-[acp] methyl ester. Glutaryl-[acp] methyl ester + Malonyl-[acyl-carrier protein] <=> 3-Ketopimeloyl-[acp] methyl ester + CO2 + Acyl-carrier protein (R10119, EC 2.3.1.179, 2.3.1.41). Catalysed by 3-oxoacyl-[acyl-carrier-protein] synthase I: CA265_16545; 3-oxoacyl-[acyl-carrier-protein] synthase II: CA265_09885, CA265_18755.
Step 7: 3-Ketopimeloyl-[acp] methyl ester => 3-Hydroxypimeloyl-[acp] methyl ester. 3-Ketopimeloyl-[acp] methyl ester + NADPH + H+ <=> 3-Hydroxypimeloyl-[acp] methyl ester + NADP+ (R10120, EC 1.1.1.100). Catalysed by 3-oxoacyl-[acyl-carrier protein] reductase: CA265_00310, CA265_14445, CA265_15450.
Step 8: 3-Hydroxypimeloyl-[acp] methyl ester => Enoylpimeloyl-[acp] methyl ester. 3-Hydroxypimeloyl-[acp] methyl ester <=> Enoylpimeloyl-[acp] methyl ester + H2O (R10121, EC 4.2.1.59). Catalysed by 3-hydroxyacyl-[acyl-carrier-protein] dehydratase: CA265_16540.
Step 9: Enoylpimeloyl-[acp] methyl ester => Pimeloyl-[acyl-carrier protein] methyl ester. Reaction R10122. No gene is listed for this step.
Step 10: Pimeloyl-[acyl-carrier protein] methyl ester => Pimeloyl-[acyl-carrier protein]. Reaction R09725. No gene is listed for this step.

NAD biosynthesis, tryptophan => quinolinate => NAD (module M00912, partly present):
Step 1: L-Tryptophan => L-Formylkynurenine. L-Tryptophan + Oxygen <=> L-Formylkynurenine (R00678, EC 1.13.11.11). Catalysed by tryptophan 2,3-dioxygenase: CA265_22645.
Step 2: L-Formylkynurenine => L-Kynurenine. Reaction R01959. No gene is listed for this step.
Step 3: L-Kynurenine => 3-Hydroxy-L-kynurenine. Reaction R01960. No gene is listed for this step.
Step 4: 3-Hydroxy-L-kynurenine => 3-Hydroxyanthranilate. 3-Hydroxy-L-kynurenine + H2O <=> 3-Hydroxyanthranilate + L-Alanine (R02668, EC 3.7.1.3). Catalysed by kynureninase: CA265_09295.
Step 5: 3-Hydroxyanthranilate => 2-Amino-3-carboxymuconate semialdehyde. Reaction R02665. No gene is listed for this step.
Step 6: 2-Amino-3-carboxymuconate semialdehyde => Quinolinate. Quinolinate + H2O <=> 2-Amino-3-carboxymuconate semialdehyde (R04293). Non-enzymatic.
Step 7: Quinolinate => Nicotinate D-ribonucleotide. Reaction R03348 (CA265_14530), as in step 3 of module M00115.
Step 8: Nicotinate D-ribonucleotide => Deamino-NAD+. Reaction R03005 (CA265_18795), as in step 4 of module M00115.
Step 9: Deamino-NAD+ => NAD+. Reaction R00257 (CA265_23995), as in step 5 of module M00115.

C1-unit interconversion, prokaryotes (module M00140, partly present):
Step 1: Tetrahydrofolate => 5,10-Methylenetetrahydrofolate. 5,10-Methylenetetrahydrofolate + Glycine + H2O <=> Tetrahydrofolate + L-Serine (R00945, EC 2.1.2.1). Catalysed by glycine hydroxymethyltransferase: glyA (CA265_19165).
Step 2: 5,10-Methylenetetrahydrofolate <=> 5,10-Methenyltetrahydrofolate. 5,10-Methylenetetrahydrofolate + NADP+ <=> 5,10-Methenyltetrahydrofolate + NADPH (R01220, EC 1.5.1.5). Catalysed by methylenetetrahydrofolate dehydrogenase (NADP+) / methenyltetrahydrofolate cyclohydrolase: CA265_08950.
Step 3: 5,10-Methenyltetrahydrofolate <=> 10-Formyltetrahydrofolate. 5,10-Methenyltetrahydrofolate + H2O <=> 10-Formyltetrahydrofolate + H+ (R01655, EC 3.5.4.9). Catalysed by methylenetetrahydrofolate dehydrogenase (NADP+) / methenyltetrahydrofolate cyclohydrolase: CA265_08950.
Step 4: 10-Formyltetrahydrofolate => Tetrahydrofolate. Reaction R00943. No gene is listed for this step.

Further reactions:
* Uroporphyrinogen III => Precorrin 2. 2 S-Adenosyl-L-methionine + Uroporphyrinogen III <=> 2 S-Adenosyl-L-homocysteine + Precorrin 2 (R03194, EC 2.1.1.107). Catalysed by uroporphyrin-III C-methyltransferase: CA265_04100, CA265_04135, CA265_09995.
* 1,4-Dihydroxy-2-naphthoyl-CoA => 1,4-Dihydroxy-2-naphthoate. 1,4-Dihydroxy-2-naphthoyl-CoA + H2O <=> 1,4-Dihydroxy-2-naphthoate + CoA (R07262, EC 3.1.2.28). Catalysed by 1,4-dihydroxy-2-naphthoyl-CoA hydrolase: CA265_21595.
* Demethylmenaquinol => Menaquinol. Demethylmenaquinol + S-Adenosyl-L-methionine <=> Menaquinol + S-Adenosyl-L-homocysteine (R09736, EC 2.1.1.163). Catalysed by demethylmenaquinone methyltransferase / 2-methoxy-6-polyprenyl-1,4-benzoquinol methylase: CA265_15120.
* 4-Hydroxybenzoate + all-trans-Polyprenyl diphosphate => 4-Hydroxy-3-polyprenylbenzoate. all-trans-Polyprenyl diphosphate + 4-Hydroxybenzoate <=> 4-Hydroxy-3-polyprenylbenzoate + Diphosphate (R05000, EC 2.5.1.39). Catalysed by 4-hydroxybenzoate polyprenyltransferase: CA265_15130.
* 4-Hydroxy-3-polyprenylbenzoate => 2-Polyprenylphenol. 2-Polyprenylphenol + CO2 <=> 4-Hydroxy-3-polyprenylbenzoate (R04985, EC 4.1.1.98). Catalysed by 4-hydroxy-3-polyprenylbenzoate decarboxylase: CA265_06330; flavin prenyltransferase: CA265_06195.
* 2-Methoxy-6-all-trans-polyprenyl-1,4-benzoquinol => 5-Methoxy-2-methyl-3-(all-trans-polyprenyl)benzene-1,4-diol. S-Adenosyl-L-methionine + 2-Methoxy-6-all-trans-polyprenyl-1,4-benzoquinol <=> S-Adenosyl-L-homocysteine + 5-Methoxy-2-methyl-3-(all-trans-polyprenyl)benzene-1,4-diol (R09737, EC 2.1.1.201). Catalysed by demethylmenaquinone methyltransferase / 2-methoxy-6-polyprenyl-1,4-benzoquinol methylase: CA265_15120.
* Cob(II)yrinate a,c diamide => Adenosyl cobyrinate a,c diamide. 2 ATP + 2 Cob(II)yrinate a,c diamide + [Reduced NADPH---hemoprotein reductase] <=> 2 Triphosphate + 2 Adenosyl cobyrinate a,c diamide + [Oxidized NADPH---hemoprotein reductase] (R12184, EC 2.5.1.17). Catalysed by cob(I)alamin adenosyltransferase: CA265_07490.
* Coproporphyrin III => Fe-coproporphyrin III. Fe-coproporphyrin III + 2 H+ <=> Coproporphyrin III + Fe2+ (R11329, EC 4.99.1.9). Catalysed by protoporphyrin/coproporphyrin ferrochelatase: CA265_25405.
* D-Fructose 6-phosphate => D-Mannose 6-phosphate. D-Mannose 6-phosphate <=> D-Fructose 6-phosphate (R00772, EC 5.3.1.8). Catalysed by mannose-6-phosphate isomerase: CA265_00985.
* UDP-glucose => UDP-glucuronate. UDP-glucose + H2O + 2 NAD+ <=> UDP-glucuronate + 2 NADH + 2 H+ (R00286, EC 1.1.1.22). Catalysed by UDPglucose 6-dehydrogenase: CA265_25420.
* beta-D-Glucuronoside => D-Glucuronate. H2O + beta-D-Glucuronoside <=> D-Glucuronate + Alcohol (R01478, EC 3.2.1.31). Catalysed by beta-glucuronidase: CA265_07170.
* L-Gulonate => L-Gulono-1,4-lactone. L-Gulono-1,4-lactone + H2O <=> L-Gulonate (R02933, EC 3.1.1.17). Catalysed by gluconolactonase: CA265_12685.
* 2-Oxo-3-hydroxy-4-phosphobutanoate <=> O-Phospho-4-hydroxy-L-threonine. O-Phospho-4-hydroxy-L-threonine + 2-Oxoglutarate <=> 2-Oxo-3-hydroxy-4-phosphobutanoate + L-Glutamate (R05085, EC 2.6.1.52). Catalysed by phosphoserine aminotransferase: CA265_03895, CA265_09005.
* 3-Amino-2-oxopropyl phosphate => Pyridoxine phosphate. 3-Amino-2-oxopropyl phosphate + 1-Deoxy-D-xylulose 5-phosphate <=> Pyridoxine phosphate + Orthophosphate + 2 H2O (R05838, EC 2.6.99.2). Catalysed by pyridoxine 5-phosphate synthase: CA265_25170.
* Pyridoxine phosphate => Pyridoxal phosphate. Pyridoxine phosphate + Oxygen <=> Hydrogen peroxide + Pyridoxal phosphate (R00278, EC 1.4.3.5). Catalysed by pyridoxamine 5'-phosphate oxidase: CA265_07720.
* Thiamin monophosphate => Thiamine. Thiamin monophosphate + H2O <=> Thiamine + Orthophosphate (R02135, EC 3.1.3.1). Catalysed by alkaline phosphatase: CA265_02595.
* Phosphoenolpyruvate => (2R)-O-Phospho-3-sulfolactate. (2R)-O-Phospho-3-sulfolactate <=> Sulfite + Phosphoenolpyruvate (R07476, EC 4.4.1.19). Catalysed by phosphosulfolactate synthase: CA265_19750.
* (2R)-O-Phospho-3-sulfolactate => (2R)-3-Sulfolactate. (2R)-O-Phospho-3-sulfolactate + H2O <=> (2R)-3-Sulfolactate + Orthophosphate (R05789, EC 3.1.3.71). Catalysed by 2-phosphosulfolactate phosphatase: CA265_23965.
* GTP => (8S)-3',8-Cyclo-7,8-dihydroguanosine 5'-triphosphate. GTP + S-Adenosyl-L-methionine + Reduced acceptor <=> (8S)-3',8-Cyclo-7,8-dihydroguanosine 5'-triphosphate + 5'-Deoxyadenosine + L-Methionine + Acceptor (R09394, EC 4.1.99.22). Catalysed by GTP 3',8-cyclase: CA265_12620.
* Precursor Z => Molybdopterin. Precursor Z + 2 Thiocarboxy-[sulfur-carrier protein] <=> Molybdopterin + 2 Sulfur-carrier protein (R09395, EC 2.8.1.12). Catalysed by molybdopterin synthase catalytic subunit: CA265_12650.
* Adenylated molybdopterin => Molybdoenzyme molybdenum cofactor. Adenylated molybdopterin + Molybdate <=> Molybdoenzyme molybdenum cofactor + AMP + H2O (R09735, EC 2.10.1.1). Catalysed by molybdopterin molybdotransferase: CA265_12625.
* 3-Aminopropanal => beta-Alanine. 3-Aminopropanal + NAD+ + H2O <=> beta-Alanine + NADH + H+ (R00904, EC 1.2.1.3). Catalysed by aldehyde dehydrogenase (NAD+): CA265_21385.
* 8-Amino-7-(carboxyamino)nonanoate => Dethiobiotin. 8-Amino-7-(carboxyamino)nonanoate + ATP <=> Dethiobiotin + ADP + Orthophosphate (R12934, EC 6.3.3.3). Catalysed by dethiobiotin synthetase: CA265_09765.
* Chorismate => 4-Amino-4-deoxychorismate. Chorismate + L-Glutamine <=> 4-Amino-4-deoxychorismate + L-Glutamate (R01716, EC 2.6.1.85). Catalysed by para-aminobenzoate synthetase component I: CA265_14515.
* 4-Amino-4-deoxychorismate => 4-Aminobenzoate. 4-Amino-4-deoxychorismate <=> 4-Aminobenzoate + Pyruvate (R05553, EC 4.1.3.38). Catalysed by 4-amino-4-deoxychorismate lyase: CA265_14410.
* Heme => Heme O. Heme + H2O + trans,trans-Farnesyl diphosphate <=> Heme O + Diphosphate (R07411, EC 2.5.1.141). Catalysed by heme o synthase: CA265_17805.
* Heme O => Heme A. Heme O + H2O + 2 Acceptor <=> Heme A + 2 Reduced acceptor (R07412, EC 1.17.99.9). Catalysed by heme a synthase: CA265_17810.
* GTP => 7,8-Dihydroneopterin 3'-triphosphate. GTP + H2O <=> 7,8-Dihydroneopterin 3'-triphosphate + Formate (R00424, EC 3.5.4.16). Catalysed by GTP cyclohydrolase IA: CA265_21890.
* 7,8-Dihydroneopterin 3'-triphosphate => 6-Pyruvoyltetrahydropterin. 7,8-Dihydroneopterin 3'-triphosphate <=> 6-Pyruvoyltetrahydropterin + Triphosphate (R04286, EC 4.2.3.12). Catalysed by 6-pyruvoyltetrahydropterin/6-carboxytetrahydropterin synthase: CA265_21885.
* 4-Methyl-5-(2-phosphooxyethyl)thiazole + 4-Amino-5-hydroxymethyl-2-methylpyrimidine diphosphate => Thiamin monophosphate. 4-Amino-5-hydroxymethyl-2-methylpyrimidine diphosphate + 4-Methyl-5-(2-phosphooxyethyl)thiazole <=> Diphosphate + Thiamin monophosphate (R03223, EC 2.5.1.3). Catalysed by thiamine-phosphate pyrophosphorylase: CA265_20055, CA265_20170, CA265_20175.
* NAD+ => NADP+. ATP + NAD+ <=> ADP + NADP+ (R00104, EC 2.7.1.23). Catalysed by NAD+ kinase: CA265_15090.
* Dihydrofolate <=> Folate. Dihydrofolate + NAD+ <=> Folate + NADH + H+ (R02235, EC 1.5.1.3). Catalysed by dihydrofolate reductase: CA265_13105.
* Folate => Tetrahydrofolate. Tetrahydrofolate + 2 NAD+ <=> Folate + 2 NADH + 2 H+ (R00937, EC 1.5.1.3). Catalysed by dihydrofolate reductase: CA265_13105.
* Tetrahydrofolate <=> THF-L-glutamate. ATP + Tetrahydrofolate + L-Glutamate <=> ADP + Orthophosphate + THF-L-glutamate (R00942, EC 6.3.2.17). Catalysed by dihydrofolate synthase / folylpolyglutamate synthase: CA265_14755.
* Folate => Tetrahydrofolate. Tetrahydrofolate + 2 NADP+ <=> Folate + 2 NADPH + 2 H+ (R00940, EC 1.5.1.3). Catalysed by dihydrofolate reductase: CA265_13105.
* Dihydrofolate <=> Folate. Dihydrofolate + NADP+ <=> Folate + NADPH + H+ (R02236, EC 1.5.1.3). Catalysed by dihydrofolate reductase: CA265_13105.
* UDP-glucuronate <=> UDP-D-galacturonate (R01385, EC 5.1.3.6). Catalysed by UDP-glucuronate 4-epimerase: CA265_07970.
* Thiamine => 5-(2-Hydroxyethyl)-4-methylthiazole + 4-Amino-5-hydroxymethyl-2-methylpyrimidine. Thiamine + H2O <=> 4-Amino-5-hydroxymethyl-2-methylpyrimidine + 5-(2-Hydroxyethyl)-4-methylthiazole + H+ (R02133, EC 3.5.99.2). Catalysed by thiaminase (transcriptional activator TenA): CA265_24165.
* 4-Amino-5-hydroxymethyl-2-methylpyrimidine => 4-Amino-2-methyl-5-(phosphooxymethyl)pyrimidine. ATP + 4-Amino-5-hydroxymethyl-2-methylpyrimidine <=> ADP + 4-Amino-2-methyl-5-(phosphooxymethyl)pyrimidine (R03471, EC 2.7.1.49). Catalysed by hydroxymethylpyrimidine/phosphomethylpyrimidine kinase: CA265_24160.
* Enzyme N6-(dihydrolipoyl)lysine <=> Enzyme N6-(lipoyl)lysine. Enzyme N6-(dihydrolipoyl)lysine + NAD+ <=> Enzyme N6-(lipoyl)lysine + NADH + H+ (R07618, EC 1.8.1.4). Catalysed by dihydrolipoyl dehydrogenase: CA265_05155, CA265_24150.
* L-Methionine => S-Adenosyl-L-methionine. Orthophosphate + Diphosphate + S-Adenosyl-L-methionine <=> ATP + L-Methionine + H2O (R00177, EC 2.5.1.6). Catalysed by S-adenosylmethionine synthetase: CA265_22345.
* Cob(I)alamin => Cobamide coenzyme. ATP + Cob(I)alamin <=> Triphosphate + Cobamide coenzyme (R01492, EC 2.5.1.17). Catalysed by cob(I)alamin adenosyltransferase: CA265_07490.
* 3-(4-Hydroxyphenyl)pyruvate => Homogentisate. 3-(4-Hydroxyphenyl)pyruvate + Oxygen <=> Homogentisate + CO2 (R02521, EC 1.13.11.27). Catalysed by 4-hydroxyphenylpyruvate dioxygenase: CA265_03130.
* L-Cysteine => [Enzyme]-S-sulfanylcysteine. [Enzyme]-cysteine + L-Cysteine <=> [Enzyme]-S-sulfanylcysteine + L-Alanine (R07460, EC 2.8.1.7). Catalysed by cysteine desulfurase: CA265_10825, CA265_13185.
* 7,8-Dihydrobiopterin => Tetrahydrobiopterin. Tetrahydrobiopterin + NADP+ <=> 7,8-Dihydrobiopterin + NADPH + H+ (R11765, EC 1.5.1.3). Catalysed by dihydrofolate reductase: CA265_13105.
* THF-polyglutamate <=> THF-polyglutamate. ATP + THF-polyglutamate(n) + L-Glutamate <=> ADP + Orthophosphate + THF-polyglutamate(n+1) (R04241, EC 6.3.2.17). Catalysed by dihydrofolate synthase / folylpolyglutamate synthase: CA265_14755.

Modules complete in this genome:
* Tetrahydrofolate biosynthesis, GTP => THF (M00126)
* Adenine ribonucleotide biosynthesis, IMP => ADP,ATP (M00049)
* Pyrimidine ribonucleotide biosynthesis, UMP => UDP/UTP,CDP/CTP (M00052)
* NAD biosynthesis, aspartate => quinolinate => NAD (M00115)
* Pantothenate biosynthesis, valine/L-aspartate => pantothenate (M00119)
* Coenzyme A biosynthesis, pantothenate => CoA (M00120)
* Heme biosynthesis, plants and bacteria, glutamate => heme (M00121)
* Biotin biosynthesis, pimeloyl-ACP/CoA => biotin (M00123)
* Lipoic acid biosynthesis, plants and bacteria, octanoyl-ACP => dihydrolipoyl-E2/H (M00881)
* Menaquinone biosynthesis, futalosine pathway (M00930)
